AGORA2 Streptococcus agalactiae MRI Z1 215: Vitamin B12 metabolism
Organism: Streptococcus agalactiae MRI Z1 215
10 reactions.

1. Cobinamide adenyltransferase, EC 2.5.1.17
   ATP + Cobinamide + H+ ⇌ Adenosyl cobinamide + triphosphate(5-)  (cytosol)

2. Adenosyl cobinamide kinase, EC 2.7.1.156
   Adenosyl cobinamide + ATP → Adenosyl cobinamide phosphate + ADP + H+  (cytosol)

3. Adenosyl cobinamide phosphate guanyltransferase, EC 2.7.1.156
   Adenosyl cobinamide phosphate + GTP + H+ → Adenosine-GDP-cobinamide + Diphosphate  (cytosol)

4. Adenosylcobalamin 5-phosphate synthase, EC 3.1.3.73
   Adenosine-GDP-cobinamide + N1-(alpha-D-ribosyl)-5,6-dimethylbenzimidazole → Adenosylcobalamin + GMP + H+  (cytosol)

5. Oxygen Independent coproporphyrinogen-III oxidase, EC 1.3.99.22
   2 S-Adenosyl-L-methionine + Coproporphyrinogen III → 2 CO2 + 2 5-Deoxyadenosine + 2 L-methionine + Protoporphyrinogen IX  (cytosol)

6. protoporphyrinogen oxidase (anaerobic), EC 1.3.3.4
   3 Fumarate + Protoporphyrinogen IX → Protoporphyrin + 3 Succinate  (cytosol)

7. alpha-ribazole 5-phosphate phosphatase, EC 3.1.3.-
   N1-(5-Phospho-alpha-D-ribosyl)-5,6-dimethylbenzimidazole + H2O → phosphate + N1-(alpha-D-ribosyl)-5,6-dimethylbenzimidazole  (cytosol)

8. uroporphyrinogen methyltransferase, EC 2.1.1.107
   2 S-Adenosyl-L-methionine + Uroporphyrinogen III → 2 S-Adenosyl-L-homocysteine + dihydrosirohydrochlorin + H+  (cytosol)

9. sirohydrochlorin dehydrogenase (NAD), EC 1.3.1.76, 2.1.1.107
   dihydrosirohydrochlorin + NAD+ → H+ + NADH + sirohydrochlorin  (cytosol)

10. sirohydrochlorin ferrochelatase, EC 2.1.1.107, 1.3.1.76, 4.99.1.4
   Fe2+ + sirohydrochlorin → 3 H+ + Siroheme  (cytosol)